Aminobenzoate degradation in Legionella clemsonensis
Subsystem of 1867846.3 (emmamglass/ProbioticsAndWomensHealth), a genome-scale metabolic model of Legionella clemsonensis. It holds 5 reactions and 9 genes.
The model file names no subsystems; reactions are grouped by the subsystem or pathway that their identifiers have in BiGG, VMH, KEGG or MetaCyc, so a group may be only a fragment of its pathway.
Identifiers like pstg:E8M01_18255 are KEGG genes, often of other species, which seem to stand in for this genome's matching genes.

reaction | equation | compartment | EC | gene rule | PMID
rxn03969_c: vanillin:NAD oxidoreductase | Vanillin + H2O + NAD ⇌ Vanillate + NADH + 2 H+ | cytosol | 1.2.1.67 | pstg:E8M01_18255 or phr:C6569_00880 | -
rxn00921_c: 4-Hydroxybenzoate Carboxy-Lyase (Phenol-Forming) | 4-Hydroxybenzoate + H+ → Phenol + CO2 | cytosol | 4.1.1.61 | lcd:clem_03000 or beo:BEH_02260 or lcd:clem_04700 | -
rxn03869_c: Acylamide aminohydrolase | Benzamide + H2O → Benzoate + NH3 | cytosol | 3.5.1.4 | vei:Veis_0353 or lagg:B0E33_10030 | -
rxn03870_c: Nitrile aminohydrolase | Cyanobenzene + 2 H2O ⇌ NH3 + Benzoate | cytosol | 3.5.5.1 | dar:Daro_3329 | -
rxn01034_c: Benzoyl phosphate phosphohydrolase | Benzoyl phosphate + H2O → Phosphate + H+ + Benzoate | cytosol | 3.6.1.7 | lcd:clem_06110 | -